One subsystem of AGORA2 Pseudomonas aeruginosa 9BR, a genome-scale metabolic model of Pseudomonas aeruginosa 9BR, version 2.01: 3 reactions and 4 genes.
Reactions are grouped by the subsystem they have in other AGORA2 strains.

1. 3-Sulfoalanine Carboxy-Lyase, EC 4.1.1.15, 4.1.1.29
   L-cysteate(1-) + H+ => CO2 + Taurine  (cytoplasm)
   Genes: WP_003095365.1

2. L-arginine:taurine amidinotransferase
   L-arginine + Taurine <=> Ornithine + Taurocyamine  (cytoplasm)
   Genes: GW5_RS0116590 or WP_003090868.1

3. Hypotaurine:NAD+ Oxidoreductase
   H2O + Hypotaurine + NAD+ <=> H+ + NADH + Taurine  (cytoplasm)
   Genes: WP_003160153.1

Genes: WP_003095365.1, GW5_RS0116590, WP_003090868.1, WP_003160153.1

Subsystem: Taurine and hypotaurine metabolism